nucleotide metabolism in Arabidopsis thaliana
Subsystem of ArabidopsisCoreModel (emilpaulitz/PCM), a genome-scale metabolic model of Arabidopsis thaliana. It holds 52 reactions and 17 genes.

reaction | equation | compartment | EC | gene rule | PMID
arm_AMPK_c: adenylate kinase (arm) | ATP + Adenosine 5-phosphate => pmet_AMPK | cytosol | - | ADK or AT5G50370 or ADK1 | -
AMPK_cNo1: adenylate kinase (No1) | pmet_AMPK + 5.5556e-06 prot_Q9ZUU1 => 2 ADP | cytosol | - | ADK | -
AMPK_cNo2: adenylate kinase (No2) | pmet_AMPK + 5.5556e-06 prot_Q9FK35 => 2 ADP | cytosol | - | AT5G50370 | -
AMPK_cNo3: adenylate kinase (No3) | pmet_AMPK + 5.5556e-06 prot_O82514 => 2 ADP | cytosol | - | ADK1 | -
arm_AMPK_h: adenylate kinase (arm) | ATP + Adenosine 5-phosphate => pmet_AMPK | chloroplast | - | AT5G35170 or ADK or AMK2 | -
AMPK_hNo1: adenylate kinase (No1) | pmet_AMPK [chloroplast] + 5.5556e-06 prot_Q8VYL1 [cytosol] => 2 ADP [chloroplast] | several | - | AT5G35170 | -
AMPK_hNo2: adenylate kinase (No2) | 5.5556e-06 prot_Q9ZUU1 [cytosol] + pmet_AMPK [chloroplast] => 2 ADP [chloroplast] | several | - | ADK | -
AMPK_hNo3: adenylate kinase (No3) | pmet_AMPK [chloroplast] + 5.5556e-06 prot_Q9FIJ7 [cytosol] => 2 ADP [chloroplast] | several | - | AMK2 | -
arm_GMPK_c: guanylate kinase (arm) | ATP + H+ + Guanosine 5-phosphate => pmet_GMPK | cytosol | - | GK-1 or AGK2 | -
GMPK_cNo1: guanylate kinase (No1) | pmet_GMPK + 3.9683e-06 prot_P93757 => ADP + Guanosine diphosphate | cytosol | - | GK-1 | -
arm_GDPR_c: Ribonucleoside-diphosphate reductase (arm) | Reduced thioredoxin + Guanosine diphosphate => pmet_GDPR | cytosol | - | (RNR1 and RNR2A) or (RNR1 and TSO2) | -
GDPR_cNo1: Ribonucleoside-diphosphate reductase (No1) | 0.00095785 prot_P50651 + 0.00095785 prot_Q9SJ20 + pmet_GDPR => H2O + Oxidized thioredoxin + 2-Deoxyguanosine 5-diphosphate | cytosol | - | RNR1 and RNR2A | -
arm_dGDPK_c: Nucleoside-diphosphate kinase (arm) | ATP + 2-Deoxyguanosine 5-diphosphate => pmet_dGDPK | cytosol | - | NDPK1 or NDPK2 | -
dGDPK_cNo1: Nucleoside-diphosphate kinase (No1) | 1.0522e-06 prot_P39207 + pmet_dGDPK => ADP + 2-Deoxyguanosine 5-triphosphate | cytosol | - | NDPK1 | -
dGDPK_cNo2: Nucleoside-diphosphate kinase (No2) | 1.0522e-06 prot_O64903 + pmet_dGDPK => ADP + 2-Deoxyguanosine 5-triphosphate | cytosol | - | NDPK2 | -
GDPR_cNo2: Ribonucleoside-diphosphate reductase (No2) | 0.00095785 prot_Q9SJ20 + 0.00095785 prot_Q9LSD0 + pmet_GDPR => H2O + Oxidized thioredoxin + 2-Deoxyguanosine 5-diphosphate | cytosol | - | RNR1 and TSO2 | -
arm_GDPK_c: Nucleoside-diphosphate kinase (arm) | ATP + Guanosine diphosphate => pmet_GDPK | cytosol | - | NDPK1 or NDPK2 | -
GDPK_cNo1: Nucleoside-diphosphate kinase (No1) | pmet_GDPK + 1.0522e-06 prot_P39207 => ADP + H+ + Guanosine triphosphate | cytosol | - | NDPK1 | -
GDPK_cNo2: Nucleoside-diphosphate kinase (No2) | pmet_GDPK + 1.0522e-06 prot_O64903 => ADP + H+ + Guanosine triphosphate | cytosol | - | NDPK2 | -
GMPK_cNo2: guanylate kinase (No2) | pmet_GMPK + 3.9683e-06 prot_Q9M682 => ADP + Guanosine diphosphate | cytosol | - | AGK2 | -
NMPK_cNo1: UMP/CMP kinase (No1) | ATP + H+ + Uridine 5-phosphate + 3.6358e-05 prot_O04905 => ADP + Uridine diphosphate | cytosol | - | PYR6 | -
arm_UDPR_c: Ribonucleoside-diphosphate reductase (arm) | Uridine diphosphate + Reduced thioredoxin => pmet_UDPR | cytosol | - | (RNR1 and RNR2A) or (RNR1 and TSO2) | -
UDPR_cNo1: Ribonucleoside-diphosphate reductase (No1) | 0.00095785 prot_P50651 + 0.00095785 prot_Q9SJ20 + pmet_UDPR => H2O + Oxidized thioredoxin + 2-Deoxyuridine 5-diphosphate | cytosol | - | RNR1 and RNR2A | -
arm_dUDPK_c: Nucleoside-diphosphate kinase (arm) | ATP + 2-Deoxyuridine 5-diphosphate => pmet_dUDPK | cytosol | - | NDPK1 or NDPK2 | -
dUDPK_cNo1: Nucleoside-diphosphate kinase (No1) | 1.0522e-06 prot_P39207 + pmet_dUDPK => ADP + 2-Deoxyuridine 5-triphosphate | cytosol | - | NDPK1 | -
dUTPP_cNo1: Deoxyuridine-triphosphatase (No1) | H2O + 2-Deoxyuridine 5-triphosphate + 5.2411e-05 prot_Q9STG6 => 2 H+ + Diphosphate + 2-Deoxyuridine 5-monophosphate | cytosol | - | DUT1 | -
dTMPS_cNo1: Thymidylate synthase (No1) | 5,10-Methylenetetrahydrofolate + 2-Deoxyuridine 5-monophosphate + 5.787e-06 prot_Q05762 => Dihydrofolate + 2-Deoxythymidine 5-monophosphate | cytosol | - | THY-1 | -
dTMPK_cNo1: Thymidine monophosphate kinase (No1) | ATP + H+ + 2-Deoxythymidine 5-monophosphate + 8.1699e-05 prot_Q0WW55 => ADP + 2-Deoxythymidine 5-diphosphate | cytosol | - | ZEU1 | -
arm_dTDPK_c: Nucleoside-diphosphate kinase (arm) | ATP + 2-Deoxythymidine 5-diphosphate => pmet_dTDPK | cytosol | - | NDPK1 or NDPK2 | -
dTDPK_cNo1: Nucleoside-diphosphate kinase (No1) | 2.0886e-05 prot_P39207 + pmet_dTDPK => ADP + 2-Deoxythymidine 5-triphosphate | cytosol | - | NDPK1 | -
dTDPK_cNo2: Nucleoside-diphosphate kinase (No2) | 2.0886e-05 prot_O64903 + pmet_dTDPK => ADP + 2-Deoxythymidine 5-triphosphate | cytosol | - | NDPK2 | -
dUDPK_cNo2: Nucleoside-diphosphate kinase (No2) | 1.0522e-06 prot_O64903 + pmet_dUDPK => ADP + 2-Deoxyuridine 5-triphosphate | cytosol | - | NDPK2 | -
UDPR_cNo2: Ribonucleoside-diphosphate reductase (No2) | 0.00095785 prot_Q9SJ20 + 0.00095785 prot_Q9LSD0 + pmet_UDPR => H2O + Oxidized thioredoxin + 2-Deoxyuridine 5-diphosphate | cytosol | - | RNR1 and TSO2 | -
arm_UDPK_c: Nucleoside-diphosphate kinase (arm) | ATP + Uridine diphosphate => pmet_UDPK | cytosol | - | NDPK1 or NDPK2 | -
UDPK_cNo1: Nucleoside-diphosphate kinase (No1) | 1.0522e-06 prot_P39207 + pmet_UDPK => ADP + H+ + Uridine triphosphate | cytosol | - | NDPK1 | -
UDPK_cNo2: Nucleoside-diphosphate kinase (No2) | 1.0522e-06 prot_O64903 + pmet_UDPK => ADP + H+ + Uridine triphosphate | cytosol | - | NDPK2 | -
CTPP_cNo1: Nucleoside-triphosphatase (No1) | H2O + Cytidine triphosphate + 9.6006e-06 prot_Q9SQG2 => Orthophosphate + Cytidine diphosphate | cytosol | - | APY1 | -
arm_CDPR_c: Ribonucleoside-diphosphate reductase (arm) | Reduced thioredoxin + Cytidine diphosphate => pmet_CDPR | cytosol | - | (RNR1 and RNR2A) or (RNR1 and TSO2) | -
CDPR_cNo1: Ribonucleoside-diphosphate reductase (No1) | 0.00095785 prot_P50651 + 0.00095785 prot_Q9SJ20 + pmet_CDPR => H2O + Oxidized thioredoxin + 2-Deoxycytidine 5-diphosphate | cytosol | - | RNR1 and RNR2A | -
arm_dCDPK_c: Nucleoside-diphosphate kinase (arm) | ATP + 2-Deoxycytidine 5-diphosphate => pmet_dCDPK | cytosol | - | NDPK1 or NDPK2 | -
dCDPK_cNo1: Nucleoside-diphosphate kinase (No1) | 1.0522e-06 prot_P39207 + pmet_dCDPK => ADP + 2-Deoxycytidine 5-triphosphate | cytosol | - | NDPK1 | -
dCDPK_cNo2: Nucleoside-diphosphate kinase (No2) | 1.0522e-06 prot_O64903 + pmet_dCDPK => ADP + 2-Deoxycytidine 5-triphosphate | cytosol | - | NDPK2 | -
CDPR_cNo2: Ribonucleoside-diphosphate reductase (No2) | 0.00095785 prot_Q9SJ20 + 0.00095785 prot_Q9LSD0 + pmet_CDPR => H2O + Oxidized thioredoxin + 2-Deoxycytidine 5-diphosphate | cytosol | - | RNR1 and TSO2 | -
arm_ADPR_c: Ribonucleoside-diphosphate reductase (arm) | ADP + H+ + Reduced thioredoxin => pmet_ADPR | cytosol | - | (RNR1 and RNR2A) or (RNR1 and TSO2) | -
ADPR_cNo1: Ribonucleoside-diphosphate reductase (No1) | pmet_ADPR + 0.00095785 prot_P50651 + 0.00095785 prot_Q9SJ20 => H2O + Oxidized thioredoxin + 2-Deoxyadenosine 5-diphosphate | cytosol | - | RNR1 and RNR2A | -
arm_dADPK_c: Nucleoside-diphosphate kinase (arm) | ATP + 2-Deoxyadenosine 5-diphosphate => pmet_dADPK | cytosol | - | NDPK1 or NDPK2 | -
dADPK_cNo1: Nucleoside-diphosphate kinase (No1) | 1.0522e-06 prot_P39207 + pmet_dADPK => ADP + 2-Deoxyadenosine 5-triphosphate | cytosol | - | NDPK1 | -
dADPK_cNo2: Nucleoside-diphosphate kinase (No2) | 1.0522e-06 prot_O64903 + pmet_dADPK => ADP + 2-Deoxyadenosine 5-triphosphate | cytosol | - | NDPK2 | -
ADPR_cNo2: Ribonucleoside-diphosphate reductase (No2) | pmet_ADPR + 0.00095785 prot_Q9SJ20 + 0.00095785 prot_Q9LSD0 => H2O + Oxidized thioredoxin + 2-Deoxyadenosine 5-diphosphate | cytosol | - | RNR1 and TSO2 | -
arm_GDPK_h: Nucleoside-diphosphate kinase (arm) | ATP + Guanosine diphosphate => pmet_GDPK | chloroplast | - | NDPK1 or NDPK2 | -
GDPK_hNo1: Nucleoside-diphosphate kinase (No1) | 1.0522e-06 prot_P39207 [cytosol] + pmet_GDPK [chloroplast] => H+ [chloroplast] + ADP [chloroplast] + Guanosine triphosphate [chloroplast] | several | - | NDPK1 | -
GDPK_hNo2: Nucleoside-diphosphate kinase (No2) | 1.0522e-06 prot_O64903 [cytosol] + pmet_GDPK [chloroplast] => H+ [chloroplast] + ADP [chloroplast] + Guanosine triphosphate [chloroplast] | several | - | NDPK2 | -